Pathway: Metabolic pathways - Nguyenibacter sp. L1 (part 7 of 7)
KEGG pathway ngu01100
Organism: Nguyenibacter sp. L1 (Prokaryotes > Bacteria > Alphaproteobacteria > Nguyenibacter)
Genes are placed on KEGG's reference pathway by orthology. The organism may not use every step.

[Further reactions]
N-Acetyl-D-glucosamine 6-phosphate <=> D-Glucosamine 6-phosphate. N-Acetyl-D-glucosamine 6-phosphate + H2O <=> D-Glucosamine 6-phosphate + Acetate (R02059, EC 3.5.1.25). Catalysed by N-acetylglucosamine-6-phosphate deacetylase: nagA (QN315_12865).
N-Acetyl-D-glucosamine 6-phosphate <=> N-Acetylmuramic acid 6-phosphate. (R)-Lactate + N-Acetyl-D-glucosamine 6-phosphate <=> N-Acetylmuramic acid 6-phosphate + H2O (R08555, EC 4.2.1.126). Catalysed by N-acetylmuramic acid 6-phosphate etherase: QN315_08425.
3-(Methylthio)propanoate <=> 1,2-Dihydroxy-5-(methylthio)pent-1-en-3-one. 1,2-Dihydroxy-5-(methylthio)pent-1-en-3-one + Oxygen <=> 3-(Methylthio)propanoate + Formate + CO (R07363, EC 1.13.11.53). Catalysed by 1,2-dihydroxy-3-keto-5-methylthiopentene dioxygenase: QN315_14645.
1-Aminocyclopropane-1-carboxylate <=> 2-Oxobutanoate. 1-Aminocyclopropane-1-carboxylate + H2O <=> 2-Oxobutanoate + Ammonia (R00997, EC 3.5.99.7). Catalysed by 1-aminocyclopropane-1-carboxylate deaminase: QN315_13695.
Globotriaosylceramide <=> Globoside. H2O + Globoside <=> N-Acetyl-D-galactosamine + Globotriaosylceramide (R05963, EC 3.2.1.52). Catalysed by hexosaminidase: QN315_12150, QN315_12860.
GM3 <=> GM2. GM2 + H2O <=> GM3 + N-Acetyl-D-galactosamine (R06004, EC 3.2.1.52). Catalysed by hexosaminidase: QN315_12150, QN315_12860.
Ethanolamine <=> Acetaldehyde. Ethanolamine <=> Acetaldehyde + Ammonia (R00749, EC 4.3.1.7). Catalysed by ethanolamine ammonia-lyase large subunit: QN315_08470; ethanolamine ammonia-lyase small subunit: eutC (QN315_08480).
CDP-diacylglycerol <=> Phosphatidylglycerophosphate. CDP-diacylglycerol + sn-Glycerol 3-phosphate <=> CMP + Phosphatidylglycerophosphate (R01801, EC 2.7.8.5). Catalysed by CDP-diacylglycerol---glycerol-3-phosphate 3-phosphatidyltransferase: pgsA (QN315_00245).
Phosphatidylglycerophosphate <=> Phosphatidylglycerol. Phosphatidylglycerophosphate + H2O <=> Phosphatidylglycerol + Orthophosphate (R02029, EC 3.1.3.27). Catalysed by phosphatidylglycerophosphatase A: QN315_00605.
CDP-diacylglycerol + Phosphatidylglycerol <=> Cardiolipin. Phosphatidylglycerol + CDP-diacylglycerol <=> Cardiolipin + CMP (R02030, EC 2.7.8.41). Catalysed by cardiolipin synthase (CMP-forming): pgsA.
Cardiolipin <=> Phosphatidylglycerol. 2 Phosphatidylglycerol <=> Cardiolipin + Glycerol (R07390, EC 2.7.8.-). Catalysed by cardiolipin synthase A/B: cls (QN315_00535).
D-Glucose 6-phosphate <=> D-Glucose. ATP + D-Glucose <=> ADP + D-Glucose 6-phosphate (R00299, EC 2.7.1.2). Catalysed by glucokinase: glk.
D-Glucose 6-phosphate <=> D-Fructose 6-phosphate (R00771, EC 5.3.1.9). Catalysed by transaldolase / glucose-6-phosphate isomerase: QN315_08525.
D-Glucose 6-phosphate <=> 1D-myo-Inositol 3-phosphate (R07324, EC 5.5.1.4). Catalysed by myo-inositol-1-phosphate synthase: QN315_14795.
D-Ornithine <=> 5-Amino-2-oxopentanoic acid. D-Ornithine + 2-Oxo acid <=> 5-Amino-2-oxopentanoic acid + D-Amino acid (R02459, EC 2.6.1.21). Catalysed by D-alanine transaminase: QN315_12775.
Lactosylceramide sulfate <=> Gangliotriaosylceramide-II3 sulfate. Gangliotriaosylceramide-II3 sulfate + H2O <=> Lactosylceramide sulfate + N-Acetyl-D-galactosamine (R12963, EC 3.2.1.52). Catalysed by hexosaminidase: QN315_12150, QN315_12860.
Glutathione <=> Cys-Gly. Glutathione + H2O <=> Cys-Gly + L-Glutamate (R00494, EC 3.4.19.13). Catalysed by gamma-glutamyltranspeptidase / glutathione hydrolase: QN315_02505, ggt (QN315_15970).
Cys-Gly <=> Glycine + L-Cysteine. Cys-Gly + H2O <=> L-Cysteine + Glycine (R00899, EC 3.4.11.1). Catalysed by leucyl aminopeptidase: QN315_01285, QN315_16675.
Glutathione <=> (5-L-Glutamyl)-L-amino acid. Glutathione + L-Amino acid <=> Cys-Gly + (5-L-Glutamyl)-L-amino acid (R01262, EC 2.3.2.2). Catalysed by gamma-glutamyltranspeptidase / glutathione hydrolase: QN315_02505, ggt.
Glutathione <=> R-S-Glutathione. RX + Glutathione <=> Halide + R-S-Glutathione (R03522, EC 2.5.1.18). Catalysed by glutathione S-transferase: QN315_02450, QN315_02895, QN315_16840, QN315_17405.
R-S-Glutathione <=> R-S-Cysteinylglycine. R-S-Glutathione + H2O <=> R-S-Cysteinylglycine + L-Glutamate (R03916, EC 2.3.2.2). Catalysed by gamma-glutamyltranspeptidase / glutathione hydrolase: QN315_02505, ggt.
R-S-Cysteinylglycine <=> S-Substituted L-cysteine. R-S-Cysteinylglycine + H2O <=> S-Substituted L-cysteine + Glycine (R04951, EC 3.4.11.1). Catalysed by leucyl aminopeptidase: QN315_01285, QN315_16675.
Glutathione disulfide <=> Glutathione. 2 Glutathione + NADP+ <=> Glutathione disulfide + NADPH + H+ (R00115, EC 1.8.1.7). Catalysed by glutathione reductase (NADPH): gorA (QN315_02115).
Glutathione disulfide <=> Glutathione. Hydrogen peroxide + 2 Glutathione <=> Glutathione disulfide + 2 H2O (R00274, EC 1.11.1.9). Catalysed by glutathione peroxidase: QN315_01505.
L-Fucose <=> L-Fucono-1,5-lactone. L-Fucose + NAD+ <=> L-Fucono-1,5-lactone + NADH + H+ (R08926, EC 1.1.1.122). Catalysed by D-threo-aldose 1-dehydrogenase: QN315_05235.
Peptide <=> L-Proline. Peptide + H2O <=> L-Proline + Peptide (R00135, EC 3.4.11.5). Catalysed by proline iminopeptidase: pip (QN315_02845), pip (QN315_18225).
(R)-Malate <=> Pyruvate. (R)-Malate + NAD+ <=> Pyruvate + CO2 + NADH + H+ (R00215, EC 1.1.1.83). Catalysed by tartrate dehydrogenase/decarboxylase / D-malate dehydrogenase: QN315_12615.
4-Hydroxy-2-oxoglutarate <=> Glyoxylate. 4-Hydroxy-2-oxoglutarate <=> Pyruvate + Glyoxylate (R00470, EC 4.1.3.42). Catalysed by 2-dehydro-3-deoxyphosphogluconate aldolase / (4S)-4-hydroxy-2-oxoglutarate aldolase: eda.
L-Asparagine <=> L-Aspartate. L-Asparagine + H2O <=> L-Aspartate + Ammonia (R00485, EC 3.5.1.1). Catalysed by L-asparaginase / beta-aspartyl-peptidase: QN315_12835, QN315_14120.
L-Asparagine <=> L-Aspartate. ATP + L-Aspartate + L-Glutamine + H2O <=> AMP + Diphosphate + L-Asparagine + L-Glutamate (R00578, EC 6.3.5.4). Catalysed by asparagine synthase (glutamine-hydrolysing): asnB (QN315_17090).
ITP <=> IMP. ITP + H2O <=> IMP + Diphosphate (R00720, EC 3.6.1.66). Catalysed by XTP/dITP diphosphohydrolase: rdgB; nucleoside triphosphate diphosphatase: mazG.
ITP <=> IDP. ATP + IDP <=> ADP + ITP (R00722, EC 2.7.4.6). Catalysed by nucleoside-diphosphate kinase: ndk.
Ethanol <=> Acetaldehyde. Ethanol + NADP+ <=> Acetaldehyde + NADPH + H+ (R00746, EC 1.1.1.2). Catalysed by alcohol dehydrogenase (NADP+): QN315_03645.
Ethanol <=> Acetaldehyde. Ethanol + NAD+ <=> Acetaldehyde + NADH + H+ (R00754, EC 1.1.1.1). Catalysed by S-(hydroxymethyl)glutathione dehydrogenase / alcohol dehydrogenase: QN315_11815; alcohol dehydrogenase, propanol-preferring: QN315_04895, QN315_06400.
Mannitol <=> D-Fructose. Mannitol + NAD+ <=> D-Fructose + NADH + H+ (R00868, EC 1.1.1.67). Catalysed by mannitol 2-dehydrogenase: QN315_17020.
D-Sorbitol <=> D-Fructose. D-Sorbitol + NAD+ <=> D-Fructose + NADH + H+ (R00875, EC 1.1.1.-). Catalysed by galactitol 2-dehydrogenase / sorbitol dehydrogenase: QN315_13800, QN315_13810.
Dolichyl phosphate D-mannose <=> GDP-mannose + Dolichyl phosphate. GDP-mannose + Dolichyl phosphate <=> GDP + Dolichyl phosphate D-mannose (R01009, EC 2.4.1.83). Catalysed by dolichol-phosphate mannosyltransferase: QN315_17935.
D-Ribose <=> D-Ribose 5-phosphate. ATP + D-Ribose <=> ADP + D-Ribose 5-phosphate (R01051, EC 2.7.1.15). Catalysed by ribokinase: QN315_17890.
Acyl-[acyl-carrier protein] <=> trans-2,3-Dehydroacyl-[acyl-carrier protein]. Acyl-[acyl-carrier protein] + NADP+ <=> trans-2,3-Dehydroacyl-[acyl-carrier protein] + NADPH + H+ (R01404, EC 1.3.1.10). Catalysed by enoyl-[acyl-carrier protein] reductase I: fabI.
5-Methylcytosine <=> Thymine. 5-Methylcytosine + H2O <=> Thymine + Ammonia (R01411, EC 3.5.4.1). Catalysed by cytosine/creatinine deaminase: QN315_03880, QN315_14745.
D-Xylose <=> D-Xylonolactone. D-Xylose + NAD+ <=> D-Xylonolactone + NADH + H+ (R01429, EC 1.1.1.175). Catalysed by D-xylose 1-dehydrogenase: QN315_01925.
D-Xylonolactone <=> D-Xylonate. D-Xylonolactone + H2O <=> D-Xylonate (R02427, EC 3.1.1.110). Catalysed by xylono-1,5-lactonase: QN315_01970.
Cob(I)alamin <=> Cobamide coenzyme. ATP + Cob(I)alamin <=> Triphosphate + Cobamide coenzyme (R01492, EC 2.5.1.17). Catalysed by cob(I)alamin adenosyltransferase: QN315_18215.
Deoxycytidine <=> dCMP. dCMP + H2O <=> Deoxycytidine + Orthophosphate (R01664, EC 3.1.3.5). Catalysed by 5'-nucleotidase: QN315_03795; 5'/3'-nucleotidase: surE.
Pyridoxal <=> Pyridoxine. Pyridoxine + NADP+ <=> Pyridoxal + NADPH + H+ (R01708, EC 1.1.1.65). Catalysed by pyridoxine 4-dehydrogenase: QN315_10370, QN315_11620.
Pyridoxal <=> Pyridoxamine. Pyridoxamine + H2O + Oxygen <=> Pyridoxal + Ammonia + Hydrogen peroxide (R01710, EC 1.4.3.5). Catalysed by pyridoxamine 5'-phosphate oxidase: pdxH.
Pyridoxal <=> Pyridoxine. Pyridoxine + Oxygen <=> Pyridoxal + Hydrogen peroxide (R01711, EC 1.4.3.5). Catalysed by pyridoxamine 5'-phosphate oxidase: pdxH.
(R)-S-Lactoylglutathione <=> (R)-Lactate. (R)-S-Lactoylglutathione + H2O <=> Glutathione + (R)-Lactate (R01736, EC 3.1.2.6). Catalysed by hydroxyacylglutathione hydrolase: QN315_06160, gloB (QN315_16735).
2-Keto-D-gluconic acid <=> D-Gluconic acid. D-Gluconic acid + FAD <=> 2-Keto-D-gluconic acid + FADH2 (R01741, EC 1.1.99.3). Catalysed by gluconate 2-dehydrogenase alpha chain: QN315_15890; gluconate 2-dehydrogenase gamma chain: QN315_15885.
O-Acetyl-L-homoserine <=> L-Homoserine. Acetyl-CoA + L-Homoserine <=> CoA + O-Acetyl-L-homoserine (R01776, EC 2.3.1.31). Catalysed by homoserine O-acetyltransferase/O-succinyltransferase: QN315_17255.
D-Glucosamine <=> D-Glucosamine 6-phosphate. ATP + D-Glucosamine <=> ADP + D-Glucosamine 6-phosphate (R01961, EC 2.7.1.8). Catalysed by glucosamine kinase: QN315_17265.
Imidazole-4-acetaldehyde <=> Imidazole-4-acetate. Imidazole-4-acetaldehyde + NAD+ + H2O <=> Imidazole-4-acetate + NADH + H+ (R04065, EC 1.2.1.3). Catalysed by aldehyde dehydrogenase (NAD+): QN315_12610.
N-Methylhistamine <=> Methylimidazole acetaldehyde. N-Methylhistamine + H2O + Oxygen <=> Methylimidazole acetaldehyde + Ammonia + Hydrogen peroxide (R04674, EC 1.4.3.4). Catalysed by monoamine oxidase: QN315_03265, QN315_15635.
Mannitol <=> D-Mannitol 1-phosphate. D-Mannitol 1-phosphate + H2O <=> Mannitol + Orthophosphate (R02167, EC 3.1.3.22). Catalysed by mannitol-1-/sugar-/sorbitol-6-phosphatase: QN315_13840.
Nicotinamide-beta-riboside <=> Nicotinamide D-ribonucleotide. Nicotinamide D-ribonucleotide + H2O <=> Nicotinamide-beta-riboside + Orthophosphate (R02323, EC 3.1.3.5). Catalysed by 5'-nucleotidase: QN315_03795; 5'/3'-nucleotidase: surE.
Nicotinamide D-ribonucleotide <=> NAD+. NAD+ + H2O <=> AMP + Nicotinamide D-ribonucleotide (R00103, EC 3.6.1.22, 3.6.1.9). Catalysed by NAD+ diphosphatase: nudC; nucleoside triphosphate diphosphatase: mazG.
Nicotinamide D-ribonucleotide <=> Nicotinate D-ribonucleotide. Nicotinamide D-ribonucleotide + H2O <=> Nicotinate D-ribonucleotide + Ammonia (R02322, EC 3.5.1.42). Catalysed by nicotinamide-nucleotide amidase: QN315_00610.
Deoxycytidine <=> Deoxyuridine. Deoxycytidine + H2O <=> Deoxyuridine + Ammonia (R02485, EC 3.5.4.5). Catalysed by cytidine deaminase: QN315_18825.
Deoxyuridine <=> dUMP. dUMP + H2O <=> Deoxyuridine + Orthophosphate (R02102, EC 3.1.3.5). Catalysed by 5'-nucleotidase: QN315_03795; 5'/3'-nucleotidase: surE.
(R)-Lactaldehyde <=> Methylglyoxal. (R)-Lactaldehyde + NAD+ <=> Methylglyoxal + NADH + H+ (R02527, EC 1.1.1.79). Catalysed by glyoxylate/hydroxypyruvate reductase: QN315_12670, QN315_15765.
(R)-S-Lactoylglutathione <=> Methylglyoxal. (R)-S-Lactoylglutathione <=> Glutathione + Methylglyoxal (R02530, EC 4.4.1.5). Catalysed by lactoylglutathione lyase: gloA (QN315_01780), QN315_02555.
beta-D-Fructose 6-phosphate <=> alpha-D-Glucose 6-phosphate. alpha-D-Glucose 6-phosphate <=> beta-D-Fructose 6-phosphate (R02740, EC 5.3.1.9). Catalysed by transaldolase / glucose-6-phosphate isomerase: QN315_08525.
2-Deoxy-D-ribose 5-phosphate <=> Deoxyribose. 2-Deoxy-D-ribose 5-phosphate + ADP <=> Deoxyribose + ATP (R02750, EC 2.7.1.15). Catalysed by ribokinase: QN315_17890.
3-Oxoacyl-[acyl-carrier protein] <=> (3R)-3-Hydroxyacyl-[acyl-carrier protein]. (3R)-3-Hydroxyacyl-[acyl-carrier protein] + NADP+ <=> 3-Oxoacyl-[acyl-carrier protein] + NADPH + H+ (R02767, EC 1.1.1.100). Catalysed by 3-oxoacyl-[acyl-carrier protein] reductase: QN315_04760, QN315_05625, QN315_05685, QN315_06775, QN315_09220, QN315_09225, QN315_17745, QN315_18095, fabG.
(3R)-3-Hydroxyacyl-[acyl-carrier protein] <=> trans-2,3-Dehydroacyl-[acyl-carrier protein]. (3R)-3-Hydroxyacyl-[acyl-carrier protein] <=> trans-2,3-Dehydroacyl-[acyl-carrier protein] + H2O (R10208, EC 4.2.1.59). Catalysed by 3-hydroxyacyl-[acyl-carrier-protein] dehydratase: fabZ.
UDP-N-acetylmuramoyl-L-alanine <=> UDP-N-acetylmuramoyl-L-alanyl-D-glutamate. ATP + UDP-N-acetylmuramoyl-L-alanine + D-Glutamate <=> ADP + Orthophosphate + UDP-N-acetylmuramoyl-L-alanyl-D-glutamate (R02783, EC 6.3.2.9). Catalysed by UDP-N-acetylmuramoylalanine--D-glutamate ligase: murD (QN315_17545).
UDP-N-acetylmuramoyl-L-alanyl-gamma-D-glutamyl-L-lysine <=> UDPMurNAc(oyl-L-Ala-D-gamma-Glu-L-Lys-D-Ala-D-Ala). ATP + UDP-N-acetylmuramoyl-L-alanyl-gamma-D-glutamyl-L-lysine + D-Alanyl-D-alanine <=> ADP + Orthophosphate + UDPMurNAc(oyl-L-Ala-D-gamma-Glu-L-Lys-D-Ala-D-Ala) (R04573, EC 6.3.2.10). Catalysed by UDP-N-acetylmuramoyl-tripeptide--D-alanyl-D-alanine ligase: murF.
UDPMurNAc(oyl-L-Ala-D-gamma-Glu-L-Lys-D-Ala-D-Ala) <=> MurAc(oyl-L-Ala-D-gamma-Glu-L-Lys-D-Ala-D-Ala)-diphospho-undecaprenol. UDPMurNAc(oyl-L-Ala-D-gamma-Glu-L-Lys-D-Ala-D-Ala) + di-trans,poly-cis-Undecaprenyl phosphate <=> UMP + MurAc(oyl-L-Ala-D-gamma-Glu-L-Lys-D-Ala-D-Ala)-diphospho-undecaprenol (R05629, EC 2.7.8.13). Catalysed by phospho-N-acetylmuramoyl-pentapeptide-transferase: mraY.
MurAc(oyl-L-Ala-D-gamma-Glu-L-Lys-D-Ala-D-Ala)-diphospho-undecaprenol <=> Undecaprenyl-diphospho-N-acetylmuramoyl-(N-acetylglucosamine)-L-alanyl-gamma-D-glutamyl-L-lysyl-D-alanyl-D-alanine. MurAc(oyl-L-Ala-D-gamma-Glu-L-Lys-D-Ala-D-Ala)-diphospho-undecaprenol + UDP-N-acetyl-alpha-D-glucosamine <=> Undecaprenyl-diphospho-N-acetylmuramoyl-(N-acetylglucosamine)-L-alanyl-gamma-D-glutamyl-L-lysyl-D-alanyl-D-alanine + UDP (R05662, EC 2.4.1.227). Catalysed by UDP-N-acetylglucosamine--N-acetylmuramyl-(pentapeptide) pyrophosphoryl-undecaprenol N-acetylglucosamine transferase: murG.
XTP <=> Xanthosine 5'-phosphate. XTP + H2O <=> Xanthosine 5'-phosphate + Diphosphate (R02720, EC 3.6.1.66). Catalysed by XTP/dITP diphosphohydrolase: rdgB.
5-Hydroxyindoleacetaldehyde <=> Serotonin. Serotonin + H2O + Oxygen <=> 5-Hydroxyindoleacetaldehyde + Ammonia + Hydrogen peroxide (R02908, EC 1.4.3.4). Catalysed by monoamine oxidase: QN315_03265, QN315_15635.
Pantetheine <=> Pantetheine 4'-phosphate. ATP + Pantetheine <=> ADP + Pantetheine 4'-phosphate (R02971, EC 2.7.1.33). Catalysed by type I pantothenate kinase: coaA.
UDP-N-acetylmuramoyl-L-alanine <=> UDP-N-acetylmuramate. ATP + UDP-N-acetylmuramate + L-Alanine <=> ADP + Orthophosphate + UDP-N-acetylmuramoyl-L-alanine (R03193, EC 6.3.2.8). Catalysed by UDP-N-acetylmuramate--alanine ligase: murC (QN315_17530).
4-Trimethylammoniobutanal <=> 4-Trimethylammoniobutanoate. 4-Trimethylammoniobutanal + NAD+ + H2O <=> 4-Trimethylammoniobutanoate + NADH + H+ (R03283, EC 1.2.1.3). Catalysed by aldehyde dehydrogenase (NAD+): QN315_12610.
3-Hydroxyphenylacetate <=> 3,4-Dihydroxyphenylacetate. 3-Hydroxyphenylacetate + Oxygen + NADH + H+ <=> 3,4-Dihydroxyphenylacetate + NAD+ + H2O (R03299, EC 1.14.14.9). Catalysed by 4-hydroxyphenylacetate 3-monooxygenase: QN315_04240.
2',3'-Cyclic AMP <=> 3'-AMP. 2',3'-Cyclic AMP + H2O <=> 3'-AMP (R03537, EC 3.1.4.16). Catalysed by 2',3'-cyclic-nucleotide 2'-phosphodiesterase: QN315_13005.
3'-AMP <=> Adenosine. 3'-AMP + H2O <=> Adenosine + Orthophosphate (R01562, EC 3.1.3.6). Catalysed by 5'/3'-nucleotidase: surE.
2',3'-Cyclic UMP <=> 3'-UMP. 2',3'-Cyclic UMP + H2O <=> 3'-UMP (R03538, EC 3.1.4.16). Catalysed by 2',3'-cyclic-nucleotide 2'-phosphodiesterase: QN315_13005.
3'-UMP <=> Uridine. 3'-UMP + H2O <=> Uridine + Orthophosphate (R01877, EC 3.1.3.6). Catalysed by 5'/3'-nucleotidase: surE.
Carbamate <=> Carbamoyl phosphate. ATP + Carbamate <=> ADP + Carbamoyl phosphate (R01395, EC 6.3.5.5). Catalysed by carbamoyl-phosphate synthase large subunit: carB; carbamoyl-phosphate synthase small subunit: carA.
L-Selenocysteine <=> L-Alanine + Hydrogen selenide. L-Selenocysteine + Reduced acceptor <=> Hydrogen selenide + L-Alanine + Acceptor (R03599, EC 4.4.1.16). Catalysed by cysteine desulfurase / selenocysteine lyase: QN315_18515.
Aminoacetone <=> Methylglyoxal. Aminoacetone + H2O + Oxygen <=> Methylglyoxal + Ammonia + Hydrogen peroxide (R02529, EC 1.4.3.4). Catalysed by monoamine oxidase: QN315_03265, QN315_15635.
Phylloquinone <=> Phylloquinol. Phylloquinone + NADH + H+ <=> Phylloquinol + NAD+ (R03816, EC 1.6.5.2). Catalysed by NAD(P)H dehydrogenase (quinone): QN315_05395, QN315_14445; NAD(P)H dehydrogenase (quinone): wrbA; NAD(P)H dehydrogenase (quinone): QN315_08450, QN315_14310.
Glutaminyl-tRNA <=> L-Glutamyl-tRNA(Gln). Glutaminyl-tRNA + L-Glutamate + Orthophosphate + ADP <=> L-Glutamyl-tRNA(Gln) + L-Glutamine + ATP + H2O (R03905, EC 6.3.5.7). Catalysed by aspartyl-tRNA(Asn)/glutamyl-tRNA(Gln) amidotransferase subunit A: QN315_01130, QN315_04220, QN315_06915, QN315_17860, gatA (QN315_18785); aspartyl-tRNA(Asn)/glutamyl-tRNA(Gln) amidotransferase subunit B: gatB (QN315_18790); aspartyl-tRNA(Asn)/glutamyl-tRNA(Gln) amidotransferase subunit C: gatC (QN315_18780).
2',3'-Cyclic CMP <=> 3'-CMP. 2',3'-Cyclic CMP + H2O <=> 3'-CMP (R03929, EC 3.1.4.16). Catalysed by 2',3'-cyclic-nucleotide 2'-phosphodiesterase: QN315_13005.
3'-CMP <=> Cytidine. 3'-CMP + H2O <=> Cytidine + Orthophosphate (R02370, EC 3.1.3.6). Catalysed by 5'/3'-nucleotidase: surE.
Globoside <=> alpha-D-Galactosyl-(1->4)-beta-D-galactosyl-(1->4)-beta-D-glucosyl-(1<->1)-ceramide. alpha-D-Galactosyl-(1->4)-beta-D-galactosyl-(1->4)-beta-D-glucosyl-(1<->1)-ceramide + N-Acetyl-D-galactosamine <=> Globoside + H2O (R04184, EC 3.2.1.52). Catalysed by hexosaminidase: QN315_12150, QN315_12860.
N-Acetyl-D-galactosaminyl-(N-acetylneuraminyl)-D-galactosyl-D-glucosylceramide <=> GM3. N-Acetyl-D-galactosaminyl-(N-acetylneuraminyl)-D-galactosyl-D-glucosylceramide + H2O <=> GM3 + N-Acetyl-D-galactosamine (R04586, EC 3.2.1.52). Catalysed by hexosaminidase: QN315_12150, QN315_12860.
5-Hydroxyindoleacetaldehyde <=> 5-Hydroxyindoleacetate. 5-Hydroxyindoleacetaldehyde + NAD+ + H2O <=> 5-Hydroxyindoleacetate + H+ + NADH (R04903, EC 1.2.1.3). Catalysed by aldehyde dehydrogenase (NAD+): QN315_12610.
5-Hydroxykynurenamine <=> 4,6-Dihydroxyquinoline. 5-Hydroxykynurenamine + H2O + Oxygen <=> 4,6-Dihydroxyquinoline + Ammonia + Hydrogen peroxide + H2O (R04908, EC 1.4.3.4). Catalysed by monoamine oxidase: QN315_03265, QN315_15635.
5-Hydroxykynurenamine <=> 5-Hydroxykynurenine. 5-Hydroxykynurenamine + CO2 <=> 5-Hydroxykynurenine (R04909, EC 4.1.1.28). Catalysed by aromatic-L-amino-acid/L-tryptophan decarboxylase: QN315_00955.
L-Selenocystathionine <=> Selenohomocysteine. L-Selenocystathionine + H2O <=> Selenohomocysteine + Ammonia + Pyruvate (R04941, EC 4.4.1.13). Catalysed by cysteine-S-conjugate beta-lyase: metC.
Selenohomocysteine <=> L-Selenomethionine. Selenohomocysteine + 5-Methyltetrahydropteroyltri-L-glutamate <=> L-Selenomethionine + Tetrahydropteroyltri-L-glutamate (R09365, EC 2.1.1.13, 2.1.1.14). Catalysed by 5-methyltetrahydrofolate--homocysteine methyltransferase: metH; 5-methyltetrahydropteroyltriglutamate--homocysteine methyltransferase: metE.
L-Selenomethionine <=> Selenomethionyl-tRNA(Met). ATP + L-Selenomethionine + tRNA(Met) <=> AMP + Diphosphate + Selenomethionyl-tRNA(Met) (R04773, EC 6.1.1.10). Catalysed by methionyl-tRNA synthetase: metG (QN315_00155).
GA2 <=> Lactosylceramide. GA2 + H2O <=> Lactosylceramide + N-Acetyl-D-galactosamine (R03492, EC 3.2.1.52). Catalysed by hexosaminidase: QN315_12150, QN315_12860.
2',3'-Cyclic GMP <=> Guanosine 3'-phosphate. 2',3'-Cyclic GMP + H2O <=> Guanosine 3'-phosphate (R05135, EC 3.1.4.16). Catalysed by 2',3'-cyclic-nucleotide 2'-phosphodiesterase: QN315_13005.
Guanosine 3'-phosphate <=> Guanosine. Guanosine 3'-phosphate + H2O <=> Guanosine + Orthophosphate (R02148, EC 3.1.3.6). Catalysed by 5'/3'-nucleotidase: surE.
trans-3-Chloroacrylic acid <=> trans-3-Chloroallyl aldehyde. trans-3-Chloroallyl aldehyde + H2O <=> trans-3-Chloroacrylic acid + 2 H+ (R05237, EC 1.2.1.3). Catalysed by aldehyde dehydrogenase (NAD+): QN315_12610.
trans-3-Chloroallyl aldehyde <=> trans-3-Chloro-2-propene-1-ol. trans-3-Chloro-2-propene-1-ol + NAD+ <=> trans-3-Chloroallyl aldehyde + NADH + H+ (R05233, EC 1.1.1.1). Catalysed by S-(hydroxymethyl)glutathione dehydrogenase / alcohol dehydrogenase: QN315_11815; alcohol dehydrogenase, propanol-preferring: QN315_04895, QN315_06400.
cis-3-Chloroacrylic acid <=> cis-3-Chloroallyl aldehyde. cis-3-Chloroallyl aldehyde + H2O <=> cis-3-Chloroacrylic acid + 2 H+ (R05238, EC 1.2.1.3). Catalysed by aldehyde dehydrogenase (NAD+): QN315_12610.
cis-3-Chloroallyl aldehyde <=> cis-3-Chloro-2-propene-1-ol. cis-3-Chloro-2-propene-1-ol + NAD+ <=> cis-3-Chloroallyl aldehyde + NADH + H+ (R05234, EC 1.1.1.1). Catalysed by S-(hydroxymethyl)glutathione dehydrogenase / alcohol dehydrogenase: QN315_11815; alcohol dehydrogenase, propanol-preferring: QN315_04895, QN315_06400.
Chloroacetic acid <=> Chloroacetaldehyde. Chloroacetaldehyde + NAD+ + H2O <=> Chloroacetic acid + NADH + H+ (R05286, EC 1.2.1.3). Catalysed by aldehyde dehydrogenase (NAD+): QN315_12610.
Chloroacetic acid <=> Glycolate. Chloroacetic acid + H2O <=> Glycolate + Hydrochloric acid (R05287, EC 3.8.1.2, 3.8.1.3). Catalysed by 2-haloacid dehalogenase: QN315_12630; haloacetate dehalogenase: QN315_00960.
cis-2-Chloro-4-carboxymethylenebut-2-en-1,4-olide <=> 2-Chloromaleylacetate. cis-2-Chloro-4-carboxymethylenebut-2-en-1,4-olide + H2O <=> 2-Chloromaleylacetate (R05511, EC 3.1.1.45). Catalysed by carboxymethylenebutenolidase: QN315_07240, QN315_17125.
L-Allothreonine <=> Glycine. L-Allothreonine <=> Glycine + Acetaldehyde (R06171, EC 4.1.2.48). Catalysed by threonine aldolase: QN315_03140, QN315_10665.
(R,R)-Tartaric acid <=> 2-Hydroxy-3-oxosuccinate. (R,R)-Tartaric acid + NAD+ <=> 2-Hydroxy-3-oxosuccinate + NADH + H+ (R06180, EC 1.1.1.93). Catalysed by tartrate dehydrogenase/decarboxylase / D-malate dehydrogenase: QN315_12615.
D-Sorbitol <=> L-Sorbose. D-Sorbitol + NADP+ <=> L-Sorbose + NADPH + H+ (R07346, EC 1.1.1.289). Catalysed by sorbose reductase: QN315_06460.
4-Fluoromuconolactone <=> 2-Maleylacetate. 4-Fluoromuconolactone + H2O <=> 2-Maleylacetate + Hydrofluoric acid (R08121, EC 3.1.1.45). Catalysed by carboxymethylenebutenolidase: QN315_07240, QN315_17125.
Ethanol <=> Acetaldehyde. Ethanol + Ubiquinone <=> Acetaldehyde + Ubiquinol (R09479, EC 1.1.5.5). Catalysed by alcohol dehydrogenase (quinone), dehydrogenase subunit: QN315_01335; alcohol dehydrogenase (quinone), cytochrome c subunit: QN315_01340, QN315_15895.
1D-chiro-Inositol <=> 1-Keto-D-chiro-inositol. 1D-chiro-Inositol + NAD+ <=> 1-Keto-D-chiro-inositol + NADH + H+ (R09951, EC 1.1.1.369). Catalysed by myo-inositol 2-dehydrogenase / D-chiro-inositol 1-dehydrogenase: QN315_00780.
Linamarin <=> Acetone cyanohydrin. Linamarin + H2O <=> Acetone cyanohydrin + beta-D-Glucose (R10040, EC 3.2.1.21). Catalysed by beta-glucosidase: QN315_03000, QN315_07250, QN315_09470.
Propan-2-ol <=> Acetone. Propan-2-ol + NAD+ <=> Acetone + NADH + H+ (R10703, EC 1.1.1.-). Catalysed by alcohol dehydrogenase: QN315_13950.
L-Allothreonine <=> L-2-Amino-3-oxobutanoic acid. L-Allothreonine + NADP+ <=> L-2-Amino-3-oxobutanoic acid + NADPH + H+ (R10851, EC 1.1.1.381). Catalysed by 3-hydroxy acid dehydrogenase / malonic semialdehyde reductase: QN315_15935.
(S)-2-Aminobutanoate <=> 2-Oxobutanoate. (S)-2-Aminobutanoate + 2-Oxoglutarate <=> 2-Oxobutanoate + L-Glutamate (R10991, EC 2.6.1.42). Catalysed by branched-chain amino acid aminotransferase: QN315_03455, QN315_11330.
(S)-2-Aminobutanoate <=> gamma-L-Glutamyl-L-2-aminobutyrate. ATP + L-Glutamate + (S)-2-Aminobutanoate <=> ADP + Orthophosphate + gamma-L-Glutamyl-L-2-aminobutyrate (R10993, EC 6.3.2.2). Catalysed by glutamate---cysteine ligase: QN315_17150.
gamma-L-Glutamyl-L-2-aminobutyrate <=> Ophthalmate. ATP + gamma-L-Glutamyl-L-2-aminobutyrate + Glycine <=> ADP + Orthophosphate + Ophthalmate (R10994, EC 6.3.2.3). Catalysed by glutathione synthase: gshB.
Isomaltose <=> D-Glucose. Isomaltose + H2O <=> alpha-D-Glucose + D-Glucose (R01718, EC 3.2.1.10). Catalysed by oligo-1,6-glucosidase: QN315_08060, QN315_09355, QN315_13625.
Oxamate <=> Oxalate. Oxamate + H2O <=> Oxalate + Ammonia (R11617, EC 3.5.1.126). Catalysed by oxamate amidohydrolase: QN315_01125.
H. pylori KDO2-lipid IVA <=> Stearoyl-KDO2-lipid IVA. Octadecanoyl-[acyl-carrier protein] + H. pylori KDO2-lipid IVA <=> Stearoyl-KDO2-lipid IVA + Acyl-carrier protein (R12193, EC 2.3.1.-). Catalysed by Kdo2-lipid IVA lauroyltransferase/acyltransferase: QN315_17180, QN315_17770.
Acyl-[acyl-carrier protein] <=> Acyl phosphate. Acyl-[acyl-carrier protein] + Orthophosphate <=> Acyl phosphate + Acyl-carrier protein (R12240, EC 2.3.1.274). Catalysed by phosphate acyltransferase: plsX (QN315_18405).
Daidzin <=> Daidzein. Daidzin + H2O <=> Daidzein + beta-D-Glucose (R13051, EC 3.2.1.21). Catalysed by beta-glucosidase: QN315_03000, QN315_07250, QN315_09470.
Acyl-[acyl-carrier protein] + Malonyl-[acyl-carrier protein] <=> 3-Oxoacyl-[acyl-carrier protein] + CO2 + Acyl-carrier protein (R02768, EC 2.3.1.179). Catalysed by 3-oxoacyl-[acyl-carrier-protein] synthase II: fabF.

[Other genes on the map]
QN315_01410: cytochrome b N-terminal domain-containing protein [K00410]
petA (QN315_17595): ubiquinol-cytochrome c reductase iron-sulfur subunit [K00411; EC 7.1.1.8]
QN315_01405: cytochrome c1 [K00413]
QN315_11345: F0F1 ATP synthase subunit A [K02108]
QN315_11355: hypothetical protein [K02109]
QN315_11360: F0F1 ATP synthase subunit B [K02109]
atpA (QN315_15120): F0F1 ATP synthase subunit alpha [K02111; EC 7.1.2.2, 7.2.2.1]
atpD (QN315_15130): F0F1 ATP synthase subunit beta [K02112; EC 7.1.2.2, 7.2.2.1]
QN315_15115: F0F1 ATP synthase subunit delta [K02113]
atpC (QN315_15135): ATP synthase F1 subunit epsilon [K02114]
QN315_15125: F0F1 ATP synthase subunit gamma [K02115]
QN315_11350: ATP synthase subunit C family protein [K02128]
QN315_01565: cbb3-type cytochrome c oxidase subunit I [K02274; EC 7.1.1.9]
QN315_04570: cbb3-type cytochrome c oxidase subunit I [K02274; EC 7.1.1.9]
QN315_14870: cbb3-type cytochrome c oxidase subunit I [K02274; EC 7.1.1.9]
coxB (QN315_04565): cytochrome c oxidase subunit II [K02275; EC 7.1.1.9]
QN315_14875: cytochrome c oxidase subunit II [K02275; EC 7.1.1.9]
QN315_04575: cytochrome c oxidase subunit 3 [K02276; EC 7.1.1.9]
cyoC (QN315_01310): cytochrome o ubiquinol oxidase subunit III [K02299]
cyoD (QN315_01305): cytochrome o ubiquinol oxidase subunit IV [K02300]
nagB (QN315_03925): glucosamine-6-phosphate deaminase [K02564; EC 3.5.99.6]
QN315_17565: penicillin-binding protein 2 [K03587; EC 3.4.16.4]
QN315_02595: NAD(P)/FAD-dependent oxidoreductase [K03885; EC 1.6.5.9]
QN315_10365: PBP1A family penicillin-binding protein [K05366; EC 2.4.99.28, 3.4.16.4]
mrdA (QN315_02740): penicillin-binding protein 2 [K05515; EC 3.4.16.4]
QN315_00140: D-alanyl-D-alanine carboxypeptidase family protein [K07258; EC 3.4.16.4]
QN315_01025: c-type cytochrome [K08738]
QN315_14920: c-type cytochrome [K08738]
QN315_00775: LLM class flavin-dependent oxidoreductase [K26058; EC 1.14.14.181]

[Modules complete in this genome]
Valine/isoleucine biosynthesis, pyruvate => valine / 2-oxobutanoate => isoleucine (M00019)
Serine biosynthesis, glycerate-3P => serine (M00020)
Cysteine biosynthesis, serine => cysteine (M00021)
Tryptophan biosynthesis, chorismate => tryptophan (M00023)
Histidine biosynthesis, PRPP => histidine (M00026)
Ornithine biosynthesis, glutamate => ornithine (M00028)
Pyrimidine degradation, uracil => beta-alanine, thymine => 3-aminoisobutanoate (M00046)
De novo purine biosynthesis, PRPP + glutamine => IMP (M00048)
Adenine ribonucleotide biosynthesis, IMP => ADP,ATP (M00049)
Guanine ribonucleotide biosynthesis, IMP => GDP,GTP (M00050)
Pyrimidine ribonucleotide biosynthesis, UMP => UDP/UTP,CDP/CTP (M00052)
Deoxyribonucleotide biosynthesis, ADP/GDP/CDP/UDP => dATP/dGTP/dCTP/dUTP (M00053)
beta-Oxidation, acyl-CoA synthesis (M00086)
Histidine degradation, histidine => N-formiminoglutamate => glutamate (M00045)
NADH:quinone oxidoreductase, prokaryotes (M00144)
Succinate dehydrogenase, prokaryotes (M00149)
Citrate cycle, first carbon oxidation, oxaloacetate => 2-oxoglutarate (M00010)
Citrate cycle, second carbon oxidation, 2-oxoglutarate => oxaloacetate (M00011)
Glycolysis, core module involving three-carbon compounds (M00002)
Pentose phosphate pathway (Pentose phosphate cycle) (M00004)
PRPP biosynthesis, ribose-5P => PRPP (M00005)
Pentose phosphate pathway, oxidative phase, glucose-6P => ribulose-5P (M00006)
Glycolysis (Embden-Meyerhof pathway), glucose => pyruvate (M00001)
Glutathione biosynthesis, glutamate => glutathione (M00118)
Pentose phosphate pathway, non-oxidative phase, fructose-6P => ribose-5P (M00007)
Entner-Doudoroff pathway, glucose-6P => glyceraldehyde-3P + pyruvate (M00008)
Citrate cycle (TCA cycle, Krebs cycle) (M00009)
Proline biosynthesis, glutamate => proline (M00015)
Lysine biosynthesis, succinyl-DAP pathway, aspartate => lysine (M00016)
Threonine biosynthesis, aspartate => homoserine => threonine (M00018)
Coenzyme A biosynthesis, pantothenate => CoA (M00120)
Biotin biosynthesis, pimeloyl-ACP/CoA => biotin (M00123)
Cytochrome bc1 complex respiratory unit (M00151)
Cytochrome c oxidase, prokaryotes (M00155)
Galactonate degradation, De Ley-Doudoroff pathway, galactonate => glycerate-3P (M00552)
Betaine biosynthesis, choline => betaine (M00555)
Glycine cleavage system (M00621)
Cytochrome o ubiquinol oxidase (M00417)
Nicotinate degradation, nicotinate => fumarate (M00622)
Isoleucine biosynthesis, threonine => 2-oxobutanoate => isoleucine (M00570)
Pimeloyl-ACP biosynthesis, BioC-BioH pathway, malonyl-ACP => pimeloyl-ACP (M00572)
Phosphate acetyltransferase-acetate kinase pathway, acetyl-CoA => acetate (M00579)
Leucine biosynthesis, 2-oxoisovalerate => 2-oxoisocaproate (M00432)
Fatty acid biosynthesis, initiation (M00082)
Fatty acid biosynthesis, elongation (M00083)
Pyruvate oxidation, pyruvate => acetyl-CoA (M00307)
Phosphatidylcholine (PC) biosynthesis, PE => PC (M00091)
Phosphatidylethanolamine (PE) biosynthesis, PA => PS => PE (M00093)
CAM (Crassulacean acid metabolism), light (M00169)
Arginine biosynthesis, ornithine => arginine (M00844)
dTDP-L-Rha biosynthesis, Glc-1P => dTDP-L-Rha (M00793)
Lipoic acid biosynthesis, plants and bacteria, octanoyl-ACP => dihydrolipoyl-E2/H (M00881)
Molybdenum cofactor biosynthesis, GTP => molybdenum cofactor (M00880)
Pyrimidine deoxyribonucleotide biosynthesis, UDP => dTTP (M00938)
Betaine degradation, bacteria, betaine => pyruvate (M00975)
Proline degradation, proline => glutamate (M00970)
Guanine ribonucleotide degradation, GMP => Urate (M00959)
UDP-GlcNAc biosynthesis, prokaryotes, Fru-6P => UDP-GlcNAc (M00909)
Adenine ribonucleotide degradation, AMP => Urate (M00958)
Thiamine salvage pathway, HMP/HET => TMP (M00899)
UDP-MurNAc biosynthesis, Fru-6P => UDP-MurNAc (M00995)
PreQ1 biosynthesis, GTP => 7-Aminomethyl-7-deazaguanine (M00988)
UDP-GlcA/GalA biosynthesis, UDP-Glc => UDP-GlcA => UDP-GalA (M00999)
GDP-Man biosynthesis, Fru-6P => GDP-Man (M01000)
